1290428.3 (emmamglass/PATHGENN): Reactions with no subsystem
Organism: Rickettsia prowazekii str. Breinl
35 reactions and 44 genes.
Identifiers like atm:ANT_22050 are KEGG genes, often of other species, which seem to stand in for this genome's matching genes.

reaction | equation | compartment | EC | gene rule | PMID
(FeFe)-hydrogenase | 2 Reducedferredoxin + 2 H+ <=> 2 Oxidizedferredoxin + H2 | cytosol | 1.12.7.2, 1.12.99.- | atm:ANT_22050 or kpf:IX53_06785 | -
CTP:tRNA cytidylyltransferase | CTP + tRNA with a 3' cytidine <=> tRNA with a 3' CC + PPi + H+ | cytosol | 2.7.7.72 | cob:COB47_0874 | -
ATP:tRNA adenylyltransferase | tRNA with a 3' CC + ATP <=> tRNA with a 3' CCA end + PPi + H+ | cytosol | 2.7.7.72 | cob:COB47_0874 | -
Cytochrome C Oxidase | O2 + 4 Cytochrome c2+ + 4 H+ <=> 4 Cytochrome c3+ + 2 H2O | cytosol | 1.7.2.1, 1.9.3.1 | tgr:Tgr7_3002 or rpo:MA1_01970 or rpo:MA1_00930 or rpo:MA1_01965 or rhj:HZY79_01585 | -
4-(phosphonooxy)threonine:NAD oxidoreductase | NAD + 4-(Phosphonooxy)-threonine => NADH + CO2 + 3-Amino-2-oxopropyl phosphate | cytosol | 1.1.1.262 | rhj:HZY79_12550 | -
tRNA-guanine:queuine tRNA-ribosyltransferase | Base Q + tRNA guanine <=> tRNA queuine + Guanine | cytosol | 2.4.2.29 | psf:PSE_3210 or rpl:H375_8000 | -
Dihydrolipoamide Dehydrogenase | Dihydrolipoamide + NAD <=> NADH + H+ + Lipoamide | cytosol | 1.8.1.4 | rpo:MA1_02235 or rpl:H375_7180 | -
PYRUVATEDECARB-RXN | Lipoamide + Pyruvate + H+ => S-Acetyldihydrolipoamide + CO2 | cytosol | 1.2.4.1 | rpl:H375_3540 or rpr:RP261 | -
3-Methyl-2-Oxobutanoate:Lipoamide Oxidoreductase(Decarboxylating And Acceptor-2-Methylpropanoylating) | H+ + 3-Methyl-2-oxobutanoate + Lipoamide => S-(2-Methylpropionyl)-dihydrolipoamide + CO2 | cytosol | 1.2.4.4 | sta:STHERM_c19760 | -
2-oxoisovalerate dehydrogenase, putative / 3-methyl-2-oxobutanoate dehydrogenase, putative / branched-chain alpha-keto acid dehydrogenase E1 alpha subunit, putative | 2-Oxo-3-methylvalerate + H+ + Lipoamide <=> S-(2-Methylbutanoyl)-dihydrolipoamide + CO2 | cytosol | 1.2.4.4 | sta:STHERM_c19760 | -
Protein N6 Octanoyl Lysine Sulfur Sulfurtransferase | 2 S + S-Adenosyl-L-methionine + Protein N6-(octanoyl)lysine <=> L-Methionine + 5'-Deoxyadenosine + Protein N6-(lipoyl)lysine + H+ | cytosol | - | rpr:RP742 | -
ATP:adenylylsulfate 3'-phosphotransferase | Adenylylselenate + ATP <=> 3'-Phosphoadenylylselenate + ADP + H+ | cytosol | 2.7.1.25 | pmob:HG718_01310 or brc:BCCGELA001_32535 or sno:Snov_3279 | -
Udp-N-Acetyl-D-Galactosamine:D-Glucuronyl-N-Acetyl-1,3-Beta-D-Galactosaminylproteoglycan Beta-1,4-N-Acetylgalactosaminyltransferase | D-Glucuronyl-N-acetyl-1,3-beta-D-galactosaminylproteoglycan + UDP-N-acetyl-D-galactosamine <=> N-Acetyl-beta-D-galactosaminyl-1,4-beta-D-glucuronyl-N-acetyl-1,3- beta-D-galactosaminylproteoglycan + UDP | cytosol | 2.4.1.175 | this:HZT40_01820 | -
Aconitate Hydratase, Glyoxysome | Citrate <=> Isocitrate | cytosol | 4.2.1.3 | rpl:H375_7240 or hyf:DTO96_101282 | -
[enzyme]-S-sulfanylcysteine:tRNA-uridine sulfurtransferase(ATP-hydrolysing) | tRNA uridine + C15812 + ATP <=> tRNA containing s2U + C15811 + PPi + AMP | cytosol | 2.8.1.4 | rpr:RP306 or rrd:RradSPS_1358 | -
ATP:N-acetyl-D-glucosamine 1-phosphotransferase | N-Acetyl-beta-D-glucosamine + ATP <=> 2-acetamido-2-deoxy-1-O-phosphonato-alpha-D-glucopyranose + ADP + H+ | cytosol | 2.7.1.162 | banc:PU02_0480 | -
Pled | 2 GTP <=> cdiGMP + 2 PPi + 2 H+ | cytosol | 2.7.7.65 | kst:KSMBR1_1896 or rpl:H375_3810 or rpr:RP237 or mev:Metev_1159 | -
Phosphodiesterase (Misleading) | H2O + cdiGMP <=> 5'-Phosphoguanylyl(3'->5')guanosine + H+ | cytosol | 3.1.4.52 | keu:S101446_00590 | -
rxn03431 | NA 1986 + Pyrroloquinoline-quinone => PQQH2 + 2-Propyn-1-al | cytosol | 1.1.2.8 | ptx:ABW99_14000 | -
NADH:(quinone-acceptor) oxidoreductase | Vitamin K + NADH + H+ <=> Reduced Vitamin K + NAD | cytosol | 1.6.5.2 | dat:HRM2_16600 | -
N-Acetylmuramoyl-Ala amidohydrolase | N-Acetylmuramoyl-Ala + H2O <=> N-Acetyl-D-muramoate + L-Alanine | cytosol | 3.5.1.28 | lali:LA20249_03275 | -
Plastoquinol:oxidized-plastocyanin oxidoreductase | Plastoquinol-9 + 2 Oxidized plastocyanin <=> Plastoquinone A + 2 Reduced plastocyanin + 2 H+ | cytosol | 1.10.9.1 | syne:Syn6312_0287 | -
Plastoquinol:oxidized-plastocyanin oxidoreductase | Plastoquinol-1 + 2 Oxidized plastocyanin <=> Plastoquinone-1 + 2 H+ + 2 Reduced plastocyanin | cytosol | 1.10.9.1 | syne:Syn6312_0287 | -
UDP-N-acetyl-D-glucosamine:protein-O-beta-N-acetyl-D-glucosaminyl transferase | [Protein]-L-serine + UDP-N-acetylglucosamine <=> [Protein]-3-O-(N-acetyl-D-glucosaminyl)-L-serine + UDP | cytosol | 2.4.1.255 | puf:UFO1_2904 | -
Monocarboxylic acid amide amidohydrolase | Monocarboxylic acid amide + H2O <=> Carboxylic acid + NH3 | cytosol | 3.5.1.4 | vei:Veis_0353 or lagg:B0E33_10030 | -
Cyanoglycoside glucohydrolase | Cyanoglycoside + H2O <=> Cyanohydrin + D-Glucose | cytosol | 3.2.1.21 | rpr:RP706 | -
3'(2'),5'-BISPHOSPHATE-NUCLEOTIDASE-RXN | H2O + Adenosine 3-5-bisphosphate => Phosphate + AMP | cytosol | 3.1.3.7 | dal:Dalk_2742 or rpr:RP297 | -
Atp:L-Selenomethione S-Adenosyltransferase | H2O + ATP + Selenomethionine <=> Se-Adenosylselenomethionine + Phosphate + PPi + H+ | cytosol | 2.5.1.6 | rpl:H375_7460 | -
Udp Glucose Nad 6 Oxidoreductase | H2O + NAD + UDP-glucose => NADH + 4 H+ + UDPglucuronate | cytosol | - | rpr:RP779 | -
Alpha-D-Glucuronate:N-Acetyl-Beta-D-Galactosaminyl-(1->4)-Beta-D-Glucuronosyl-Proteoglycan 3-Beta-Glucuronosyltransferase | N-Acetyl-beta-D-galactosaminyl-(1->4)-beta-D- glucuronosylproteoglycan + UDPglucuronate <=> beta-D-Glucuronosyl-(1->3)-N-acetyl-beta-D-galactosaminyl-(1->4)- beta-D-glucuronosylproteoglycan + UDP | cytosol | 2.4.1.226 | this:HZT40_01820 | -
1.3.1.10-RXN | Acyl-[acyl-carrier protein] + NADP <=> trans-2,3-Dehydroacyl-[acyl-carrier protein] + NADPH + H+ | cytosol | 1.3.1.10, 1.3.1.104, 1.3.1.39 | rpr:RP365 | -
Biomass Reaction | 0.4 Protein biosynthesis + 0.15 RNA transcription + 0.05 DNA replication + 0.05 Lipid + 0.2 Cofactor Pool + 20 H2O + 20 ATP => Biomass + 20 ADP + 20 Phosphate | cytosol | - | - | -
Aldehyde Dehydrogenase [Nad(P)+] | alpha-Tolualdehyde + H2O + NADP + 6 H+ => octanoate + NADPH | cytosol | 1.2.1.5 | - | -
Lumped reaction for synthesis of pime | 2 H2O + Pyruvate + Oxaloacetate + H+ => Pimelate + 3 O2 | cytosol | - | - | -
rxn46745_c | 4 H2O + 2 O2 + 4 Mn2+ => 4 Manganese(IV) oxide + 8 H+ | cytosol | 1.16.3.3 | - | -

Genes: atm:ANT_22050, kpf:IX53_06785, cob:COB47_0874, tgr:Tgr7_3002, rpo:MA1_01970, rpo:MA1_00930, rpo:MA1_01965, rhj:HZY79_01585, rhj:HZY79_12550, psf:PSE_3210, rpl:H375_8000, rpl:H375_3540, rpr:RP261, rpo:MA1_02235, rpl:H375_7180, rpr:RP742, pmob:HG718_01310, brc:BCCGELA001_32535, sno:Snov_3279, this:HZT40_01820, rpl:H375_7240, hyf:DTO96_101282, rpr:RP306, rrd:RradSPS_1358, banc:PU02_0480, kst:KSMBR1_1896, rpl:H375_3810, rpr:RP237, mev:Metev_1159, ptx:ABW99_14000, dat:HRM2_16600, lali:LA20249_03275, sta:STHERM_c19760, syne:Syn6312_0287, puf:UFO1_2904, vei:Veis_0353, lagg:B0E33_10030, rpr:RP706, keu:S101446_00590, dal:Dalk_2742, rpr:RP297, rpl:H375_7460, rpr:RP779, rpr:RP365